One subsystem of AGORA2 Erysipelotrichaceae nov ERR1022369, a genome-scale metabolic model of Erysipelotrichaceae nov ERR1022369, version 2.01: 11 reactions and 8 genes.

- chorismate + L-glutamine => 4-amino-4-deoxychorismate + L-glutamate in the cytosol. 4-amino-4-deoxychorismate synthase (EC 2.6.1.85), encoded by ERR1022369.contigs.RAST.CDS.1834 or ERR1022369.contigs.RAST.CDS.1834. MetaNetX MNXR30623.
- ATP + Dihydropteroate + L-glutamate => ADP + 7,8-Dihydrofolate + H+ + phosphate in the cytosol. dihydrofolate synthase (EC 6.3.2.12), encoded by ERR1022369.contigs.RAST.CDS.2228 and ERR1022369.contigs.RAST.CDS.2228. MetaNetX MNXR32670.
- 7,8-Dihydrofolate + NADP+ <=> Folate + NADPH in the cytosol. dihydrofolate reductase (EC 1.5.1.3), encoded by ERR1022369.contigs.RAST.CDS.1931 or ERR1022369.contigs.RAST.CDS.3692. MetaNetX MNXR2269.
- 7,8-Dihydrofolate + H+ + NADPH <=> NADP+ + 5,6,7,8-Tetrahydrofolate in the cytosol. Dihydrofolate Reductase (EC 1.5.1.3), encoded by ERR1022369.contigs.RAST.CDS.3692 or ERR1022369.contigs.RAST.CDS.1931. Rhea 15012; KEGG R00939; MetaNetX MNXR97401.
- ATP + L-glutamate + 5,6,7,8-Tetrahydrofolate => ADP + H+ + phosphate + Tetrahydrofolyl-[Glu](2) in the cytosol. TetrahydrofolateL-glutamate gamma-ligase (ADP-forming) (EC 6.3.2.17), encoded by ERR1022369.contigs.RAST.CDS.2228 and ERR1022369.contigs.RAST.CDS.2228. MetaNetX MNXR82872.
- ATP + Formate + 5,6,7,8-Tetrahydrofolate => 10-Formyltetrahydrofolate + ADP + phosphate in the cytosol. Formate-Tetrahydrofolate Ligase (EC 6.3.2.17), encoded by ERR1022369.contigs.RAST.CDS.2763. MetaNetX MNXR2319.
- 10-Formyltetrahydrofolate + ATP + 4 L-glutamate => 10-formyltetrahydrofolate-[Glu](5) + ADP + 3 H2O + H+ + phosphate in the cytosol. Folylpolyglutamate Synthetase (10Fthf) (EC 6.3.2.17), encoded by ERR1022369.contigs.RAST.CDS.2228 and ERR1022369.contigs.RAST.CDS.2228. MetaNetX MNXR81305.
- H2O + 5,10-Methenyltetrahydrofolate <=> 10-Formyltetrahydrofolate + H+ in the cytosol. Methenyltetrahydrofolate Cyclohydrolase (EC 3.5.4.9), encoded by ERR1022369.contigs.RAST.CDS.2763 or (ERR1022369.contigs.RAST.CDS.1024 and ERR1022369.contigs.RAST.CDS.1024). Rhea 23703; KEGG R01655; MetaNetX MNXR101748.
- 5-formyltetrahydrofolate(2-) + ATP => ADP + 5,10-Methenyltetrahydrofolate + phosphate in the cytosol. 5-Formethyltetrahydrofolate Cyclo-Ligase (EC 6.3.3.2), encoded by ERR1022369.contigs.RAST.CDS.2336. Rhea 10491; KEGG R02301; MetaNetX MNXR99668.
- 5,10-Methylenetetrahydrofolate + NADP+ <=> 5,10-Methenyltetrahydrofolate + NADPH in the cytosol. Methylenetetrahydrofolate Dehydrogenase (NADP) (EC 1.5.1.5), encoded by ERR1022369.contigs.RAST.CDS.1024 and ERR1022369.contigs.RAST.CDS.1024. Rhea 22815; KEGG R01220; MetaNetX MNXR101749.
- 5-Methyltetrahydrofolate + NADP+ <=> 2 H+ + 5,10-Methylenetetrahydrofolate + NADPH in the cytosol. methylenetetrahydrofolate reductase NADPH2 (EC 1.5.1.20), encoded by ERR1022369.contigs.RAST.CDS.4217. MetaNetX MNXR3645.

Genes: ERR1022369.contigs.RAST.CDS.1834, ERR1022369.contigs.RAST.CDS.1931, ERR1022369.contigs.RAST.CDS.3692, ERR1022369.contigs.RAST.CDS.2228, ERR1022369.contigs.RAST.CDS.2336, ERR1022369.contigs.RAST.CDS.2763, ERR1022369.contigs.RAST.CDS.4217, ERR1022369.contigs.RAST.CDS.1024

Subsystem: Folate metabolism